One subsystem of Pantoea_sp_3_5_1 (RamanLab/Metabolic-Modelling-of-the-ISS-Microbiome), a genome-scale metabolic model of Pantoea sp. 3.5.1: 9 reactions and 6 genes.
The model file names no subsystems; reactions are grouped by the subsystem or pathway that their identifiers have in BiGG, VMH, KEGG or MetaCyc, so a group may be only a fragment of its pathway.

1. chorismate:L-glutamine aminotransferase, EC 2.6.1.85
   L-Glutamine + Chorismate ⇌ L-Glutamate + ADC  (cytosol)
   Genes: EP46_04320 or EP46_03930

2. 7,8-dihydropteroate:L-glutamate ligase (ADP-forming), EC 6.3.2.17, 6.3.2.12
   ATP + L-Glutamate + Dihydropteroate → ADP + Phosphate + H+ + Dihydrofolate  (cytosol)
   Genes: EP46_01510

3. Tetrahydrofolate:L-glutamate gamma-ligase (ADP-forming), EC 6.3.2.17
   ATP + L-Glutamate + Tetrahydrofolate → ADP + Phosphate + H+ + THF-L-glutamate  (cytosol)
   Genes: EP46_01510

4. 4-amino-4-deoxychorismate pyruvate-lyase, EC 4.1.3.38
   ADC → Pyruvate + H+ + ABEE  (cytosol)
   Genes: EP46_07040

5. GTP 8,9-hydrolase, EC 3.5.4.16
   H2O + GTP → Formamidopyrimidine nucleoside triphosphate  (cytosol)
   Genes: EP46_01960

6. formamidopyrimidine nucleoside triphosphate amidohydrolase, EC 3.5.4.16
   H2O + Formamidopyrimidine nucleoside triphosphate ⇌ Formate + H+ + 2,5-Diaminopyrimidine nucleoside triphosphate  (cytosol)
   Genes: EP46_01960

7. 2,5-Diaminopyrimidine nucleoside triphosphate mutase, EC 3.5.4.16
   2,5-Diaminopyrimidine nucleoside triphosphate ⇌ 2,5-Diamino-6-(5'-triphosphoryl-3',4'-trihydroxy-2'-oxopentyl)- amino-4-oxopyrimidine  (cytosol)
   Genes: EP46_01960

8. 2-Amino-4-hydroxy-6-(erythro-1,2,3-trihydroxypropyl) dihydropteridine triphosphate hydrolase, EC 3.5.4.16
   2,5-Diamino-6-(5'-triphosphoryl-3',4'-trihydroxy-2'-oxopentyl)- amino-4-oxopyrimidine → H2O + 7,8-Dihydroneopterin 3'-triphosphate  (cytosol)
   Genes: EP46_01960

9. 2-Amino-4-hydroxy-6-(erythro-1,2,3-trihydroxypropyl) dihydropteridine triphosphate phosphohydrolase (alkaline optimum), EC 3.1.3.1
   3 H2O + 7,8-Dihydroneopterin 3'-triphosphate → 3 Phosphate + 3 H+ + Dihydroneopterin  (cytosol)
   Genes: EP46_03415

Subsystem: Folate biosynthesis